A KEGG organism pathway
Organism: Anopheles merus (Eukaryotes > Animals > Insects > Diptera)
Genes are placed on KEGG's reference pathway by orthology. The organism may not use every step.
Only part of this genome's gene assignments is listed here.

Reaction sequence 1 (genes listed for only part of it)
1. Oxaloacetate + Acetyl-CoA => Citrate. Citrate + CoA <=> Acetyl-CoA + H2O + Oxaloacetate (R00351, EC 2.3.3.1). Catalysed by citrate synthase: kdn (121599196).
2. Citrate => Isocitrate. Reaction R01325 then R01900 or R01324.
3. Isocitrate => 2-Oxoglutarate. Isocitrate + NADP+ <=> Oxalosuccinate + NADPH + H+ (R01899, EC 1.1.1.42). Catalysed by isocitrate dehydrogenase: Idh (121593446), 121602648. Then: Oxalosuccinate <=> 2-Oxoglutarate + CO2 (R00268, EC 1.1.1.42). Catalysed by isocitrate dehydrogenase: Idh, 121602648. Alternatively: Isocitrate + NADP+ <=> 2-Oxoglutarate + CO2 + NADPH + H+ (R00267, EC 1.1.1.42). Catalysed by isocitrate dehydrogenase: Idh, 121602648.

Further reactions
3-Methyl-2-oxobutanoic acid <=> L-Valine. L-Valine + 2-Oxoglutarate <=> 3-Methyl-2-oxobutanoic acid + L-Glutamate (R01214, EC 2.6.1.42). Catalysed by branched-chain amino acid aminotransferase: Bcat (121603455).
(S)-3-Methyl-2-oxopentanoic acid <=> L-Isoleucine. L-Isoleucine + 2-Oxoglutarate <=> (S)-3-Methyl-2-oxopentanoic acid + L-Glutamate (R02199, EC 2.6.1.42). Catalysed by branched-chain amino acid aminotransferase: Bcat.
N-Acetylornithine => L-Ornithine. N-Acetylornithine + H2O <=> Acetate + L-Ornithine (R00669, EC 3.5.1.14). Catalysed by aminoacylase: 121593645.
2-Oxoglutarate <=> L-Glutamate. L-Alanine + 2-Oxoglutarate <=> Pyruvate + L-Glutamate (R00258, EC 2.6.1.2). Catalysed by alanine transaminase: 121588637.
Links 2-Oxoglutarate + L-Phenylalanine and L-Glutamate + Phenylpyruvate. L-Phenylalanine + 2-Oxoglutarate <=> Phenylpyruvate + L-Glutamate (R00694, EC 2.6.1.1). Catalysed by aspartate aminotransferase, cytoplasmic: Got1 (121591031); aspartate aminotransferase, mitochondrial: Got2 (121596696).
Links 2-Oxoglutarate + L-Tyrosine and L-Glutamate + 3-(4-Hydroxyphenyl)pyruvate. L-Tyrosine + 2-Oxoglutarate <=> 3-(4-Hydroxyphenyl)pyruvate + L-Glutamate (R00734, EC 2.6.1.1). Catalysed by aspartate aminotransferase, cytoplasmic: Got1; aspartate aminotransferase, mitochondrial: Got2.
2-Oxoglutarate => Succinyl-CoA. 2-Oxoglutarate + CoA + NAD+ <=> Succinyl-CoA + CO2 + NADH + H+ (R08549, EC 1.2.1.105). Catalysed by 2-oxoglutarate dehydrogenase E1 component: 121592792; dihydrolipoyl dehydrogenase: 121600655; 2-oxoglutarate dehydrogenase E2 component (dihydrolipoamide succinyltransferase): 121588308.
2-Oxoadipate => Glutaryl-CoA. 2-Oxoadipate + CoA + NAD+ <=> Glutaryl-CoA + CO2 + NADH + H+ (R01933, EC 1.2.1.-). Catalysed by dihydrolipoyl dehydrogenase: 121600655; 2-oxoglutarate dehydrogenase E2 component (dihydrolipoamide succinyltransferase): 121588308; 2-oxoadipate dehydrogenase E1 component: 121589239.
Pyruvate => Acetyl-CoA. Pyruvate + CoA + NAD+ <=> Acetyl-CoA + CO2 + NADH + H+ (R00209, EC 1.2.1.104). Catalysed by pyruvate dehydrogenase E1 component subunit alpha: 121587728, 121592383; pyruvate dehydrogenase E1 component subunit beta: Pdhb (121599822); dihydrolipoyl dehydrogenase: 121600655; pyruvate dehydrogenase E2 component (dihydrolipoyllysine-residue acetyltransferase): muc (121597846).
3-Methyl-2-oxobutanoic acid => 2-Methylpropanoyl-CoA. 3-Methyl-2-oxobutanoic acid + CoA + NAD+ <=> 2-Methylpropanoyl-CoA + CO2 + NADH + H+ (R01210, EC 1.2.1.25). Catalysed by 2-oxoisovalerate dehydrogenase E1 component subunit alpha: BckdhA (121588318); 2-oxoisovalerate dehydrogenase E1 component subunit beta: BckdhB (121594514); dihydrolipoyl dehydrogenase: 121600655; 2-oxoisovalerate dehydrogenase E2 component (dihydrolipoyl transacylase): Dbct (121600386).
2-Oxobutanoate <=> (S)-2-Aminobutanoate. (S)-2-Aminobutanoate + 2-Oxoglutarate <=> 2-Oxobutanoate + L-Glutamate (R10991, EC 2.6.1.42). Catalysed by branched-chain amino acid aminotransferase: Bcat.
2-Oxobutanoate <=> (S)-2-Aminobutanoate. L-Alanine + 2-Oxobutanoate <=> Pyruvate + (S)-2-Aminobutanoate (R10992, EC 2.6.1.44). Catalysed by alanine-glyoxylate transaminase / (R)-3-amino-2-methylpropionate-pyruvate transaminase: 121600474.
(S)-3-Methyl-2-oxopentanoic acid => (S)-2-Methylbutanoyl-CoA. (S)-3-Methyl-2-oxopentanoic acid + CoA + NAD+ <=> (S)-2-Methylbutanoyl-CoA + CO2 + NADH + H+ (R03171, EC 1.2.1.25). Catalysed by 2-oxoisovalerate dehydrogenase E1 component subunit alpha: BckdhA; 2-oxoisovalerate dehydrogenase E1 component subunit beta: BckdhB; dihydrolipoyl dehydrogenase: 121600655; 2-oxoisovalerate dehydrogenase E2 component (dihydrolipoyl transacylase): Dbct.
Oxaloacetate <=> L-Aspartate. L-Aspartate + 2-Oxoglutarate <=> Oxaloacetate + L-Glutamate (R00355, EC 2.6.1.1). Catalysed by aspartate aminotransferase, cytoplasmic: Got1; aspartate aminotransferase, mitochondrial: Got2.
4-Methyl-2-oxopentanoate <=> L-Leucine. L-Leucine + 2-Oxoglutarate <=> 4-Methyl-2-oxopentanoate + L-Glutamate (R01090, EC 2.6.1.42). Catalysed by branched-chain amino acid aminotransferase: Bcat.
4-Methyl-2-oxopentanoate => 3-Methylbutanoyl-CoA. 4-Methyl-2-oxopentanoate + CoA + NAD+ <=> 3-Methylbutanoyl-CoA + CO2 + NADH + H+ (R01651, EC 1.2.1.25). Catalysed by 2-oxoisovalerate dehydrogenase E1 component subunit alpha: BckdhA; 2-oxoisovalerate dehydrogenase E1 component subunit beta: BckdhB; dihydrolipoyl dehydrogenase: 121600655; 2-oxoisovalerate dehydrogenase E2 component (dihydrolipoyl transacylase): Dbct.
L-Alanine <=> Pyruvate. L-Alanine + Glyoxylate <=> Pyruvate + Glycine (R00369, EC 2.6.1.44). Catalysed by alanine-glyoxylate transaminase / (R)-3-amino-2-methylpropionate-pyruvate transaminase: 121600474; alanine-glyoxylate transaminase / serine-glyoxylate transaminase / serine-pyruvate transaminase: Agxt (121589235), 121599740.
Links 2-Oxo-5-methylthiopentanoic acid and Homomethionine. 2-Oxo-5-methylthiopentanoic acid + L-Amino acid <=> Homomethionine + 2-Oxo acid (R08622, EC 2.6.1.-). Catalysed by branched-chain amino acid aminotransferase: Bcat.
Links 2-Oxo-6-methylthiohexanoic acid and Dihomomethionine. 2-Oxo-6-methylthiohexanoic acid + L-Amino acid <=> Dihomomethionine + 2-Oxo acid (R08626, EC 2.6.1.-). Catalysed by branched-chain amino acid aminotransferase: Bcat.

This pathway is 2-Oxocarboxylic acid metabolism - Anopheles merus.
KEGG pathway amer01210
Class: Pathway map

Modules complete in this genome
Citrate cycle, first carbon oxidation, oxaloacetate => 2-oxoglutarate (M00010)
Citrate cycle, second carbon oxidation, 2-oxoglutarate => oxaloacetate (M00011)
Pyruvate oxidation, pyruvate => acetyl-CoA (M00307)
